Cardiolipin Biosynthesis CL(14:0/i-18:0/18:2(9Z,11Z)/i-24:0) (SMP0278375)

Organism: Mus musculus
Category: Metabolite Pathway / Metabolic

Summary
Cardiolipin (CL) is an important component of the inner mitochondrial membrane where it constitutes about 20% of the total lipid composition. It is essential for the optimal function of numerous enzymes that are involved in mitochondrial energy metabolism (Wikipedia). Cardiolipin biosynthesis occurs mainly in the mitochondria, but there also exists an alternative synthesis route for CDP-diacylglycerol that takes place in the endoplasmic reticulum. This second route may supplement this pathway. All membrane-localized enzymes are coloured dark green in the image. First, dihydroxyacetone phosphate (or glycerone phosphate) from glycolysis is used by the cytosolic enzyme glycerol-3-phosphate dehydrogenase [NAD(+)] to synthesize sn-glycerol 3-phosphate. Second, the mitochondrial outer membrane enzyme glycerol-3-phosphate acyltransferase esterifies an acyl-group to the sn-1 position of sn-glycerol 3-phosphate to form 1-acyl-sn-glycerol 3-phosphate (lysophosphatidic acid or LPA). Third, the enzyme 1-acyl-sn-glycerol-3-phosphate acyltransferase converts LPA into phosphatidic acid (PA or 1,2-diacyl-sn-glycerol 3-phosphate) by esterifying an acyl-group to the sn-2 position of the glycerol backbone. PA is then transferred to the inner mitochondrial membrane to continue cardiolipin synthesis. Fourth, magnesium-dependent phosphatidate cytidylyltransferase catalyzes the conversion of PA into CDP-diacylglycerol. Fifth, CDP-diacylglycerol--glycerol-3-phosphate 3-phosphatidyltransferase synthesizes phosphatidylglycerophosphate (PGP). Sixth, phosphatidylglycerophosphatase and protein-tyrosine phosphatase dephosphorylates PGP to form phosphatidylglycerol (PG). Last, cardiolipin synthase catalyzes the synthesis of cardiolipin by transferring a phosphatidyl group from a second CDP-diacylglycerol to PG. It requires a divalent metal cation cofactor.

References
PMID 3027100, PMID 3755721, PMID 3015943, PMID 1721057, PMID 16682971, PMID 16141072